One subsystem of Generated by homology with MetaCyc database (JunGeng/Microbiota-D3), a genome-scale metabolic model of Holdemania filiformis DSM 12042: 10 reactions and 10 genes.

reaction | equation | compartment | EC | gene rule | PMID
glucokinase;alpha-D-glucopyranose 6-kinase;ATP:D-glucose 6-phosphotransferase;hexokinase | ATP + D-Glucose => ADP + D-glucose-6-phosphate + H+ | system | 2.7.1.1, 2.7.1.2 | WP_006058866.1 | -
phosphohexose isomerase;phosphoglucose isomerase;glucose-6-phosphate isomerase;Glucose-6-phosphate isomerase;glucose 6-phosphate isomerase | D-glucose-6-phosphate <=> beta-D-fructofuranose 6-phosphate | system | 5.3.1.9 | WP_006058770.1 | -
6-phosphofructokinase;6-phosphofructose kinase | ATP + beta-D-fructofuranose 6-phosphate => ADP + beta-D-fructose 1,6-bisphosphate + H+ | system | 2.7.1.11 | WP_006059031.1 | -
fructose-bisphosphate aldolase;fructose-1,6-bisphosphate aldolase;D-fructose-1,6-bisphosphate D-glyceraldehyde-3-phosphate-lyase (glycerone-phosphate-forming);fructose bisphosphate aldolase;D-fructose 1,6-bisphosphate aldolase | beta-D-fructose 1,6-bisphosphate <=> glycerone phosphate + D-glyceraldehyde 3-phosphate | system | 4.1.2.13 | WP_006058291.1 | -
triose phosphate isomerase;D-glyceraldehyde-3-phosphate aldose-ketose-isomerase;triosephosphate isomerase;triose-phosphate isomerase | D-glyceraldehyde 3-phosphate <=> glycerone phosphate | system | 5.3.1.1 | WP_006057614.1 | -
glyceraldehyde-3-phosphate dehydrogenase;NAD-dependent glyceraldehyde-3-phosphate dehydrogenase;NAD+-dependent glyceraldehyde-3-phosphate dehydrogenase;glyceraldehyde 3-phosphate dehydrogenase | D-glyceraldehyde 3-phosphate + NAD+ + phosphate <=> 3-phospho-D-glyceroyl-phosphate + NADH + H+ | system | 1.2.1.12 | WP_006057390.1 | -
phosphoglycerate kinase;3-phosphoglycerate kinase | ATP + 3-phospho-D-glycerate <=> ADP + 3-phospho-D-glyceroyl-phosphate | system | 2.7.2.3 | WP_006057613.1 | -
2,3-bisphosphoglycerate-independent phosphoglycerate mutase;2,3-bisphosphoglycerate-dependent phosphoglycerate mutase;cofactor-independent phosphoglycerate mutase | 2-phospho-D-glycerate <=> 3-phospho-D-glycerate | system | 5.4.2.12 | WP_006057848.1 | -
enolase;phosphoglycerate enolase;phosphopyruvate hydratase | 2-phospho-D-glycerate <=> phosphoenolpyruvate + H2O | system | 4.2.1.11 | WP_006057616.1 | -
pyruvate kinase | ADP + phosphoenolpyruvate + H+ => ATP + pyruvate | system | 2.7.1.40 | WP_039864319.1 | -

Subsystem: glycolysis III (from glucose)